GCF_000154205.1_ASM15420v1_genomic (zimmmermann-kogadeeva-group/GEMsembler): lotaustralin degradation
Organism: an organism or community that the file does not name
15 reactions and 20 genes.

1. cellobiose glucohydrolase (rxn00020_c0), EC 3.2.1.21
   H2O + CELB → 2 beta-D-Glucose  (cytosol)
   Genes: NZ_DS362220.1_41623_39449 or NZ_DS362223.1_67013_69217 or NZ_DS362232.1_66223_64130 or NZ_DS362233.1_73623_71461 or NZ_DS362239.1_136662_134482 or NZ_DS362239.1_1971_1 or NZ_DS362239.1_4354_2186 or NZ_DS362239.1_10263_7993 or NZ_DS362241.1_151371_149257 or NZ_DS362247.1_162725_160542 or NZ_DS362247.1_78846_76702 or NZ_DS362248.1_287189_289378 or NZ_DS362248.1_228541_226328 or NZ_DS362248.1_63760_65928 or NZ_DS362248.1_209389_207245 or NZ_DS362248.1_283086_285365 or NZ_DS362248.1_71045_73336 or NZ_DS362248.1_280930_282909 or NZ_DS362249.1_313044_310948 or NZ_DS362249.1_441661_443925

2. cellobiose glucohydrolase (rxn00222_c0), EC 3.2.1.21
   H2O + CELB → 2 D-Glucose  (cytosol)
   Genes: NZ_DS362220.1_41623_39449 or NZ_DS362223.1_67013_69217 or NZ_DS362232.1_66223_64130 or NZ_DS362233.1_73623_71461 or NZ_DS362239.1_136662_134482 or NZ_DS362239.1_1971_1 or NZ_DS362239.1_4354_2186 or NZ_DS362239.1_10263_7993 or NZ_DS362241.1_151371_149257 or NZ_DS362247.1_162725_160542 or NZ_DS362247.1_78846_76702 or NZ_DS362248.1_287189_289378 or NZ_DS362248.1_228541_226328 or NZ_DS362248.1_63760_65928 or NZ_DS362248.1_209389_207245 or NZ_DS362248.1_283086_285365 or NZ_DS362248.1_71045_73336 or NZ_DS362248.1_280930_282909 or NZ_DS362249.1_313044_310948 or NZ_DS362249.1_441661_443925

3. beta-glucosidase (methyl-alpha-D-glucoside) (rxn09978_c0), EC 3.2.1.21
   H2O + alpha-Methyl-D-glucoside ⇌ D-Glucose + Methanol  (cytosol)
   Genes: NZ_DS362220.1_41623_39449 or NZ_DS362223.1_67013_69217 or NZ_DS362232.1_66223_64130 or NZ_DS362233.1_73623_71461 or NZ_DS362239.1_136662_134482 or NZ_DS362239.1_1971_1 or NZ_DS362239.1_4354_2186 or NZ_DS362239.1_10263_7993 or NZ_DS362241.1_151371_149257 or NZ_DS362247.1_162725_160542 or NZ_DS362247.1_78846_76702 or NZ_DS362248.1_287189_289378 or NZ_DS362248.1_228541_226328 or NZ_DS362248.1_63760_65928 or NZ_DS362248.1_209389_207245 or NZ_DS362248.1_283086_285365 or NZ_DS362248.1_71045_73336 or NZ_DS362248.1_280930_282909 or NZ_DS362249.1_313044_310948 or NZ_DS362249.1_441661_443925

4. beta-glucosidase (rxn09979_c0), EC 3.2.1.21
   H2O + beta-Methylglucoside ⇌ D-Glucose + Methanol  (cytosol)
   Genes: NZ_DS362220.1_41623_39449 or NZ_DS362223.1_67013_69217 or NZ_DS362232.1_66223_64130 or NZ_DS362233.1_73623_71461 or NZ_DS362239.1_136662_134482 or NZ_DS362239.1_1971_1 or NZ_DS362239.1_4354_2186 or NZ_DS362239.1_10263_7993 or NZ_DS362241.1_151371_149257 or NZ_DS362247.1_162725_160542 or NZ_DS362247.1_78846_76702 or NZ_DS362248.1_287189_289378 or NZ_DS362248.1_228541_226328 or NZ_DS362248.1_63760_65928 or NZ_DS362248.1_209389_207245 or NZ_DS362248.1_283086_285365 or NZ_DS362248.1_71045_73336 or NZ_DS362248.1_280930_282909 or NZ_DS362249.1_313044_310948 or NZ_DS362249.1_441661_443925

5. beta-D-Glucosyl-2-coumarinate glucohydrolase (rxn03402_c0), EC 3.2.1.21
   H2O + beta-D-Glucosyl-2-coumarinate → D-Glucose + 2-Coumarinate  (cytosol)
   Genes: NZ_DS362220.1_41623_39449 or NZ_DS362223.1_67013_69217 or NZ_DS362232.1_66223_64130 or NZ_DS362233.1_73623_71461 or NZ_DS362239.1_136662_134482 or NZ_DS362239.1_1971_1 or NZ_DS362239.1_4354_2186 or NZ_DS362239.1_10263_7993 or NZ_DS362241.1_151371_149257 or NZ_DS362247.1_162725_160542 or NZ_DS362247.1_78846_76702 or NZ_DS362248.1_287189_289378 or NZ_DS362248.1_228541_226328 or NZ_DS362248.1_63760_65928 or NZ_DS362248.1_209389_207245 or NZ_DS362248.1_283086_285365 or NZ_DS362248.1_71045_73336 or NZ_DS362248.1_280930_282909 or NZ_DS362249.1_313044_310948 or NZ_DS362249.1_441661_443925

6. D-Glucoside glucohydrolase (rxn06403_c0), EC 3.2.1.21
   H2O + D-Glucoside → D-Glucose + ROH  (cytosol)
   Genes: NZ_DS362220.1_41623_39449 or NZ_DS362223.1_67013_69217 or NZ_DS362232.1_66223_64130 or NZ_DS362233.1_73623_71461 or NZ_DS362239.1_136662_134482 or NZ_DS362239.1_1971_1 or NZ_DS362239.1_4354_2186 or NZ_DS362239.1_10263_7993 or NZ_DS362241.1_151371_149257 or NZ_DS362247.1_162725_160542 or NZ_DS362247.1_78846_76702 or NZ_DS362248.1_287189_289378 or NZ_DS362248.1_228541_226328 or NZ_DS362248.1_63760_65928 or NZ_DS362248.1_209389_207245 or NZ_DS362248.1_283086_285365 or NZ_DS362248.1_71045_73336 or NZ_DS362248.1_280930_282909 or NZ_DS362249.1_313044_310948 or NZ_DS362249.1_441661_443925

7. Cyanoglycoside glucohydrolase (rxn06823_c0), EC 3.2.1.21
   H2O + Cyanoglycoside → D-Glucose + Cyanohydrin  (cytosol)
   Genes: NZ_DS362220.1_41623_39449 or NZ_DS362223.1_67013_69217 or NZ_DS362232.1_66223_64130 or NZ_DS362233.1_73623_71461 or NZ_DS362239.1_136662_134482 or NZ_DS362239.1_1971_1 or NZ_DS362239.1_4354_2186 or NZ_DS362239.1_10263_7993 or NZ_DS362241.1_151371_149257 or NZ_DS362247.1_162725_160542 or NZ_DS362247.1_78846_76702 or NZ_DS362248.1_287189_289378 or NZ_DS362248.1_228541_226328 or NZ_DS362248.1_63760_65928 or NZ_DS362248.1_209389_207245 or NZ_DS362248.1_283086_285365 or NZ_DS362248.1_71045_73336 or NZ_DS362248.1_280930_282909 or NZ_DS362249.1_313044_310948 or NZ_DS362249.1_441661_443925

8. cellobiose glucohydrolase (rxn15007_c0), EC 3.2.1.21
   H2O + beta-Cellobiose → 2 beta-D-Glucose  (cytosol)
   Genes: NZ_DS362220.1_41623_39449 or NZ_DS362223.1_67013_69217 or NZ_DS362232.1_66223_64130 or NZ_DS362233.1_73623_71461 or NZ_DS362239.1_136662_134482 or NZ_DS362239.1_1971_1 or NZ_DS362239.1_4354_2186 or NZ_DS362239.1_10263_7993 or NZ_DS362241.1_151371_149257 or NZ_DS362247.1_162725_160542 or NZ_DS362247.1_78846_76702 or NZ_DS362248.1_287189_289378 or NZ_DS362248.1_228541_226328 or NZ_DS362248.1_63760_65928 or NZ_DS362248.1_209389_207245 or NZ_DS362248.1_283086_285365 or NZ_DS362248.1_71045_73336 or NZ_DS362248.1_280930_282909 or NZ_DS362249.1_313044_310948 or NZ_DS362249.1_441661_443925

9. cellobiose glucohydrolase (rxn15033_c0), EC 3.2.1.21
   H2O + alpha-Cellobiose → 2 ALPHA-D-GLUCOSE  (cytosol)
   Genes: NZ_DS362220.1_41623_39449 or NZ_DS362223.1_67013_69217 or NZ_DS362232.1_66223_64130 or NZ_DS362233.1_73623_71461 or NZ_DS362239.1_136662_134482 or NZ_DS362239.1_1971_1 or NZ_DS362239.1_4354_2186 or NZ_DS362239.1_10263_7993 or NZ_DS362241.1_151371_149257 or NZ_DS362247.1_162725_160542 or NZ_DS362247.1_78846_76702 or NZ_DS362248.1_287189_289378 or NZ_DS362248.1_228541_226328 or NZ_DS362248.1_63760_65928 or NZ_DS362248.1_209389_207245 or NZ_DS362248.1_283086_285365 or NZ_DS362248.1_71045_73336 or NZ_DS362248.1_280930_282909 or NZ_DS362249.1_313044_310948 or NZ_DS362249.1_441661_443925

10. Cyanoglycoside glucohydrolase (rxn15501_c0), EC 3.2.1.21
   H2O + Cyanoglycoside → beta-D-Glucose + Cyanohydrin  (cytosol)
   Genes: NZ_DS362220.1_41623_39449 or NZ_DS362223.1_67013_69217 or NZ_DS362232.1_66223_64130 or NZ_DS362233.1_73623_71461 or NZ_DS362239.1_136662_134482 or NZ_DS362239.1_1971_1 or NZ_DS362239.1_4354_2186 or NZ_DS362239.1_10263_7993 or NZ_DS362241.1_151371_149257 or NZ_DS362247.1_162725_160542 or NZ_DS362247.1_78846_76702 or NZ_DS362248.1_287189_289378 or NZ_DS362248.1_228541_226328 or NZ_DS362248.1_63760_65928 or NZ_DS362248.1_209389_207245 or NZ_DS362248.1_283086_285365 or NZ_DS362248.1_71045_73336 or NZ_DS362248.1_280930_282909 or NZ_DS362249.1_313044_310948 or NZ_DS362249.1_441661_443925

11. Cyanoglycoside glucohydrolase (rxn15502_c0), EC 3.2.1.21
   H2O + Cyanoglycoside → Cyanohydrin + ALPHA-D-GLUCOSE  (cytosol)
   Genes: NZ_DS362220.1_41623_39449 or NZ_DS362223.1_67013_69217 or NZ_DS362232.1_66223_64130 or NZ_DS362233.1_73623_71461 or NZ_DS362239.1_136662_134482 or NZ_DS362239.1_1971_1 or NZ_DS362239.1_4354_2186 or NZ_DS362239.1_10263_7993 or NZ_DS362241.1_151371_149257 or NZ_DS362247.1_162725_160542 or NZ_DS362247.1_78846_76702 or NZ_DS362248.1_287189_289378 or NZ_DS362248.1_228541_226328 or NZ_DS362248.1_63760_65928 or NZ_DS362248.1_209389_207245 or NZ_DS362248.1_283086_285365 or NZ_DS362248.1_71045_73336 or NZ_DS362248.1_280930_282909 or NZ_DS362249.1_313044_310948 or NZ_DS362249.1_441661_443925

12. beta-D-Glucosyl-2-coumarinate glucohydrolase (rxn15505_c0), EC 3.2.1.21
   H2O + beta-D-Glucosyl-2-coumarinate → beta-D-Glucose + 2-Coumarinate  (cytosol)
   Genes: NZ_DS362220.1_41623_39449 or NZ_DS362223.1_67013_69217 or NZ_DS362232.1_66223_64130 or NZ_DS362233.1_73623_71461 or NZ_DS362239.1_136662_134482 or NZ_DS362239.1_1971_1 or NZ_DS362239.1_4354_2186 or NZ_DS362239.1_10263_7993 or NZ_DS362241.1_151371_149257 or NZ_DS362247.1_162725_160542 or NZ_DS362247.1_78846_76702 or NZ_DS362248.1_287189_289378 or NZ_DS362248.1_228541_226328 or NZ_DS362248.1_63760_65928 or NZ_DS362248.1_209389_207245 or NZ_DS362248.1_283086_285365 or NZ_DS362248.1_71045_73336 or NZ_DS362248.1_280930_282909 or NZ_DS362249.1_313044_310948 or NZ_DS362249.1_441661_443925

13. beta-D-Glucosyl-2-coumarinate glucohydrolase (rxn15506_c0), EC 3.2.1.21
   H2O + beta-D-Glucosyl-2-coumarinate → 2-Coumarinate + ALPHA-D-GLUCOSE  (cytosol)
   Genes: NZ_DS362220.1_41623_39449 or NZ_DS362223.1_67013_69217 or NZ_DS362232.1_66223_64130 or NZ_DS362233.1_73623_71461 or NZ_DS362239.1_136662_134482 or NZ_DS362239.1_1971_1 or NZ_DS362239.1_4354_2186 or NZ_DS362239.1_10263_7993 or NZ_DS362241.1_151371_149257 or NZ_DS362247.1_162725_160542 or NZ_DS362247.1_78846_76702 or NZ_DS362248.1_287189_289378 or NZ_DS362248.1_228541_226328 or NZ_DS362248.1_63760_65928 or NZ_DS362248.1_209389_207245 or NZ_DS362248.1_283086_285365 or NZ_DS362248.1_71045_73336 or NZ_DS362248.1_280930_282909 or NZ_DS362249.1_313044_310948 or NZ_DS362249.1_441661_443925

14. 1,4-beta-D-Glucan glucohydrolase (rxn15575_c0), EC 3.2.1.21
   H2O + Cellulose → beta-D-Glucose  (cytosol)
   Genes: NZ_DS362220.1_41623_39449 or NZ_DS362223.1_67013_69217 or NZ_DS362232.1_66223_64130 or NZ_DS362233.1_73623_71461 or NZ_DS362239.1_136662_134482 or NZ_DS362239.1_1971_1 or NZ_DS362239.1_4354_2186 or NZ_DS362239.1_10263_7993 or NZ_DS362241.1_151371_149257 or NZ_DS362247.1_162725_160542 or NZ_DS362247.1_78846_76702 or NZ_DS362248.1_287189_289378 or NZ_DS362248.1_228541_226328 or NZ_DS362248.1_63760_65928 or NZ_DS362248.1_209389_207245 or NZ_DS362248.1_283086_285365 or NZ_DS362248.1_71045_73336 or NZ_DS362248.1_280930_282909 or NZ_DS362249.1_313044_310948 or NZ_DS362249.1_441661_443925

15. Extracellular cellulose degradation (rxn90112_c0), EC 3.2.1.21
   499 H2O + Cellulose-e0 → 500 D-Glucose  (extracellular space)
   Genes: NZ_DS362220.1_41623_39449 or NZ_DS362223.1_67013_69217 or NZ_DS362232.1_66223_64130 or NZ_DS362233.1_73623_71461 or NZ_DS362239.1_136662_134482 or NZ_DS362239.1_1971_1 or NZ_DS362239.1_4354_2186 or NZ_DS362239.1_10263_7993 or NZ_DS362241.1_151371_149257 or NZ_DS362247.1_162725_160542 or NZ_DS362247.1_78846_76702 or NZ_DS362248.1_287189_289378 or NZ_DS362248.1_228541_226328 or NZ_DS362248.1_63760_65928 or NZ_DS362248.1_209389_207245 or NZ_DS362248.1_283086_285365 or NZ_DS362248.1_71045_73336 or NZ_DS362248.1_280930_282909 or NZ_DS362249.1_313044_310948 or NZ_DS362249.1_441661_443925

Genes: NZ_DS362220.1_41623_39449, NZ_DS362223.1_67013_69217, NZ_DS362232.1_66223_64130, NZ_DS362233.1_73623_71461, NZ_DS362239.1_136662_134482, NZ_DS362239.1_1971_1, NZ_DS362239.1_4354_2186, NZ_DS362239.1_10263_7993, NZ_DS362241.1_151371_149257, NZ_DS362247.1_162725_160542, NZ_DS362247.1_78846_76702, NZ_DS362248.1_287189_289378, NZ_DS362248.1_228541_226328, NZ_DS362248.1_63760_65928, NZ_DS362248.1_209389_207245, NZ_DS362248.1_283086_285365, NZ_DS362248.1_71045_73336, NZ_DS362248.1_280930_282909, NZ_DS362249.1_313044_310948, NZ_DS362249.1_441661_443925